A KEGG organism pathway
Organism: Pseudomonas putida H8234 (Prokaryotes > Bacteria > other Gammaproteobacteria > Pseudomonas)
Genes are placed on KEGG's reference pathway by orthology. The organism may not use every step.

Reactions:
- 4-Chlorocatechol => 3-Chloro-cis,cis-muconate. 4-Chlorocatechol + Oxygen <=> 3-Chloro-cis,cis-muconate (R04258, EC 1.13.11.1). Catalysed by catechol 1,2-dioxygenase: L483_17635, L483_19275.
- 3-Chloro-cis,cis-muconate => Protoanemonin. 3-Chloro-cis,cis-muconate <=> Protoanemonin + Hydrochloric acid + CO2 (R05390, EC 5.5.1.1). Catalysed by muconate cycloisomerase: L483_19285.
- Tetrachlorocatechol => Tetrachloro-cis,cis-muconate. Tetrachlorocatechol + Oxygen <=> Tetrachloro-cis,cis-muconate (R09134, EC 1.13.11.1). Catalysed by catechol 1,2-dioxygenase: L483_17635, L483_19275.

The pathway described above: Chlorocyclohexane and chlorobenzene degradation - Pseudomonas putida H8234
KEGG pathway pput00361
Class: Metabolism > Xenobiotics biodegradation and metabolism
